A KEGG organism pathway
Organism: Clostridium botulinum F 230613 (Prokaryotes > Bacteria > Clostridia > Clostridium)
Projected from a reference pathway through KEGG orthologs, so not all of it need apply to this organism.

Reaction sequence 1
Step 1: 5-(2-Hydroxyethyl)-4-methylthiazole => 4-Methyl-5-(2-phosphooxyethyl)thiazole. ATP + 5-(2-Hydroxyethyl)-4-methylthiazole <=> ADP + 4-Methyl-5-(2-phosphooxyethyl)thiazole (R04448, EC 2.7.1.50). Catalysed by hydroxyethylthiazole kinase: thiM-1 (CBF_0503), thiM-2 (CBF_2292).
Step 2: New starting compound: 4-Amino-5-hydroxymethyl-2-methylpyrimidine => 4-Amino-2-methyl-5-(phosphooxymethyl)pyrimidine. ATP + 4-Amino-5-hydroxymethyl-2-methylpyrimidine <=> ADP + 4-Amino-2-methyl-5-(phosphooxymethyl)pyrimidine (R03471, EC 2.7.1.49). Catalysed by hydroxymethylpyrimidine/phosphomethylpyrimidine kinase: thiD-1 (CBF_0504), thiD-2 (CBF_0827).
Step 3: 4-Amino-2-methyl-5-(phosphooxymethyl)pyrimidine => 4-Amino-5-hydroxymethyl-2-methylpyrimidine diphosphate. ATP + 4-Amino-2-methyl-5-(phosphooxymethyl)pyrimidine <=> ADP + 4-Amino-5-hydroxymethyl-2-methylpyrimidine diphosphate (R04509, EC 2.7.4.7). Catalysed by hydroxymethylpyrimidine/phosphomethylpyrimidine kinase: thiD-1, thiD-2.
Step 4: 4-Amino-5-hydroxymethyl-2-methylpyrimidine diphosphate + 4-Methyl-5-(2-phosphooxyethyl)thiazole => Thiamin monophosphate. 4-Amino-5-hydroxymethyl-2-methylpyrimidine diphosphate + 4-Methyl-5-(2-phosphooxyethyl)thiazole <=> Diphosphate + Thiamin monophosphate (R03223, EC 2.5.1.3). Catalysed by thiamine-phosphate pyrophosphorylase: thiE (CBF_0502).

Reaction sequence 2 (genes listed for only part of it)
Step 1: Glycine + NAD+ => ADP-5-ethyl-4-methylthiazole-2-carboxylate. Reaction R12026. No gene is listed for this step.
Step 2: ADP-5-ethyl-4-methylthiazole-2-carboxylate => 2-(2-Carboxy-4-methylthiazol-5-yl)ethyl phosphate. Reaction R10711. No gene is listed for this step.
Step 3: New starting compound: Aminoimidazole ribotide => 4-Amino-2-methyl-5-(phosphooxymethyl)pyrimidine. Aminoimidazole ribotide + S-Adenosyl-L-methionine <=> 4-Amino-2-methyl-5-(phosphooxymethyl)pyrimidine + 5'-Deoxyadenosine + L-Methionine + Formate + CO (R03472, EC 4.1.99.17). Catalysed by phosphomethylpyrimidine synthase: CBF_2959.
Step 4: 4-Amino-2-methyl-5-(phosphooxymethyl)pyrimidine => 4-Amino-5-hydroxymethyl-2-methylpyrimidine diphosphate. Reaction R04509 (thiD-1, thiD-2), as in step 3 of reaction sequence 1.
Step 5: 4-Amino-5-hydroxymethyl-2-methylpyrimidine diphosphate + 2-(2-Carboxy-4-methylthiazol-5-yl)ethyl phosphate => Thiamin monophosphate. 4-Amino-5-hydroxymethyl-2-methylpyrimidine diphosphate + 2-(2-Carboxy-4-methylthiazol-5-yl)ethyl phosphate <=> Thiamin monophosphate + Diphosphate + CO2 (R10712, EC 2.5.1.3). Catalysed by thiamine-phosphate pyrophosphorylase: thiE.
Step 6: Thiamin monophosphate => Thiamin diphosphate. Reaction R00617. No gene is listed for this step.

Further reactions
  L-Tyrosine => Iminoglycine. L-Tyrosine + S-Adenosyl-L-methionine + Reduced acceptor <=> Iminoglycine + 4-Cresol + 5'-Deoxyadenosine + L-Methionine + Acceptor (R10246, EC 4.1.99.19). Catalysed by 2-iminoacetate synthase: CBF_3774.
  Thiamin monophosphate => Thiamine. Thiamin monophosphate + H2O <=> Thiamine + Orthophosphate (R02135, EC 3.1.3.100). Catalysed by ribosome biogenesis GTPase / thiamine phosphate phosphatase: rsgA (CBF_2554).
  Thiamine => Thiamin diphosphate. ATP + Thiamine <=> AMP + Thiamin diphosphate (R00619, EC 2.7.6.2). Catalysed by thiamine pyrophosphokinase: CBF_2552.
  Thiamin diphosphate => Thiamin monophosphate. Thiamin diphosphate + H2O <=> Thiamin monophosphate + Orthophosphate (R00615, EC 3.6.1.15, 3.6.1.-). Catalysed by nucleoside-triphosphatase: CBF_2942; ribosome biogenesis GTPase / thiamine phosphate phosphatase: rsgA.
  Thiamin diphosphate => Thiamin triphosphate. Thiamin diphosphate + ADP <=> Thiamin triphosphate + AMP (R11319, EC 2.7.4.3). Catalysed by adenylate kinase: adk (CBF_3627).
  Thiamine => 5-(2-Hydroxyethyl)-4-methylthiazole. Thiamine + Pyridine <=> Heteropyrithiamine + 5-(2-Hydroxyethyl)-4-methylthiazole (R02863, EC 2.5.1.2). Catalysed by thiamine pyridinylase: CBF_0826.
  D-Glyceraldehyde 3-phosphate + Pyruvate => 1-Deoxy-D-xylulose 5-phosphate. Pyruvate + D-Glyceraldehyde 3-phosphate <=> 1-Deoxy-D-xylulose 5-phosphate + CO2 (R05636, EC 2.2.1.7). Catalysed by 1-deoxy-D-xylulose-5-phosphate synthase: CBF_1928.
  [Enzyme]-cysteine + L-Cysteine => [Enzyme]-S-sulfanylcysteine. [Enzyme]-cysteine + L-Cysteine <=> [Enzyme]-S-sulfanylcysteine + L-Alanine (R07460, EC 2.8.1.7). Catalysed by cysteine desulfurase: iscS-1 (CBF_1237), iscS-2 (CBF_2623).

This pathway is Thiamine metabolism - Clostridium botulinum F 230613.
KEGG pathway cbm00730
Class: Metabolism > Metabolism of cofactors and vitamins

Modules complete in this genome
  Thiamine salvage pathway, HMP/HET => TMP (M00899)
